Pathway: Glyoxylate and dicarboxylate metabolism - Corynebacterium glutamicum ATCC 13032 (Kyowa Hakko)
KEGG pathway cgl00630
Organism: Corynebacterium glutamicum ATCC 13032 (Kyowa Hakko) (Prokaryotes > Bacteria > Actinomycetota > Corynebacterium)
Genes are placed on KEGG's reference pathway by orthology. The organism may not use every step.
Class: Metabolism > Carbohydrate metabolism

Glyoxylate cycle (module M00012, complete in this genome):
(1) Acetyl-CoA + Oxaloacetate <=> Citrate. Citrate + CoA <=> Acetyl-CoA + H2O + Oxaloacetate (R00351, EC 2.3.3.1, 2.3.3.5). Catalysed by citrate synthase: Cgl0829; 2-methylcitrate synthase: Cgl0659, Cgl0696.
(2) Citrate <=> cis-Aconitate. Citrate <=> cis-Aconitate + H2O (R01325, EC 4.2.1.3). Catalysed by aconitate hydratase A / 2-methylisocitrate dehydratase: Cgl1540.
(3) cis-Aconitate <=> Isocitrate. Isocitrate <=> cis-Aconitate + H2O (R01900, EC 4.2.1.3). Catalysed by aconitate hydratase A / 2-methylisocitrate dehydratase: Cgl1540.
(4) Isocitrate => Glyoxylate. Isocitrate <=> Succinate + Glyoxylate (R00479, EC 4.1.3.1). Catalysed by isocitrate/methylisocitrate lyase: Cgl0097, Cgl2331.
(5) Acetyl-CoA + Glyoxylate <=> (S)-Malate. (S)-Malate + CoA <=> Acetyl-CoA + H2O + Glyoxylate (R00472, EC 2.3.3.9). Catalysed by malate synthase: Cgl2329.
(6) (S)-Malate <=> Oxaloacetate. (S)-Malate + NAD+ <=> Oxaloacetate + NADH + H+ (R00342, EC 1.1.1.37). Catalysed by malate dehydrogenase: Cgl2380.

Propanoyl-CoA metabolism, propanoyl-CoA => succinyl-CoA (module M00741, complete in this genome):
(1) Propanoyl-CoA => (S)-Methylmalonyl-CoA. ATP + Propanoyl-CoA + HCO3- <=> ADP + Orthophosphate + (S)-Methylmalonyl-CoA (R01859, EC 6.4.1.3). Catalysed by acetyl-CoA/propionyl-CoA/long-chain acyl-CoA carboxylase, biotin carboxylase, biotin carboxyl carrier protein: Cgl0700; propionyl-CoA/long-chain acyl-CoA carboxylase carboxyl transferase subunit: Cgl0707, Cgl0708; acyl-CoA carboxylase epsilon subunit: Cgl0706.
(2) (S)-Methylmalonyl-CoA => (R)-Methylmalonyl-CoA. (R)-Methylmalonyl-CoA <=> (S)-Methylmalonyl-CoA (R02765, EC 5.1.99.1). Catalysed by methylmalonyl-CoA/ethylmalonyl-CoA epimerase: Cgl1217.
(3) (R)-Methylmalonyl-CoA <=> Succinyl-CoA (R00833, EC 5.4.99.2). Catalysed by methylmalonyl-CoA mutase: Cgl1529, Cgl1530.

Further reactions:
Acetyl-CoA => Acetoacetyl-CoA. 2 Acetyl-CoA <=> CoA + Acetoacetyl-CoA (R00238, EC 2.3.1.9). Catalysed by acetyl-CoA C-acetyltransferase: Cgl2392.
(2S)-Ethylmalonyl-CoA <=> (2R)-Ethylmalonyl-CoA (R09979, EC 5.1.99.1). Catalysed by methylmalonyl-CoA/ethylmalonyl-CoA epimerase: Cgl1217.
2-Phosphoglycolate => Glycolate. 2-Phosphoglycolate + H2O <=> Glycolate + Orthophosphate (R01334, EC 3.1.3.18). Catalysed by phosphoglycolate phosphatase: Cgl2239.
Hydrogen peroxide => Oxygen. 2 Hydrogen peroxide <=> Oxygen + 2 H2O (R00009, EC 1.11.1.6). Catalysed by catalase: Cgl0255.
Glycine => L-Serine. 5,10-Methylenetetrahydrofolate + Glycine + H2O <=> Tetrahydrofolate + L-Serine (R00945, EC 2.1.2.1). Catalysed by glycine hydroxymethyltransferase: Cgl0996.
Glycine => Ammonia. Glycine + Tetrahydrofolate + NAD+ <=> 5,10-Methylenetetrahydrofolate + Ammonia + CO2 + NADH + H+ (R01221, EC 1.4.1.27). Catalysed by dihydrolipoyl dehydrogenase: Cgl0366.
2-Oxoglutarate + Glyoxylate => 2-Hydroxy-3-oxoadipate. 2-Hydroxy-3-oxoadipate + CO2 <=> 2-Oxoglutarate + Glyoxylate (R00474, EC 2.2.1.5). Catalysed by multifunctional 2-oxoglutarate metabolism enzyme: Cgl1129.
L-Glutamate => L-Glutamine. ATP + L-Glutamate + Ammonia <=> ADP + Orthophosphate + L-Glutamine (R00253, EC 6.3.1.2). Catalysed by glutamine synthetase: Cgl2214, Cgl2229.
Hydroxypyruvate <=> 2-Hydroxy-3-oxopropanoate (R01394, EC 5.3.1.22). Catalysed by hydroxypyruvate isomerase: Cgl2109.
D-Glycerate => 2-Phospho-D-glycerate. D-Glycerate + ATP <=> 2-Phospho-D-glycerate + ADP (R08572, EC 2.7.1.165). Catalysed by glycerate 2-kinase: Cgl2080.
N-Formylderivatives => Formate. 10-Formyltetrahydrofolate + H2O <=> Formate + Tetrahydrofolate (R00944, EC 3.5.1.10). Catalysed by formyltetrahydrofolate deformylase: Cgl0382.

Modules complete in this genome:
Glyoxylate cycle (M00012)
Propanoyl-CoA metabolism, propanoyl-CoA => succinyl-CoA (M00741)
